One subsystem of v1 (niazchebuet/mazie_CH), a genome-scale metabolic model of Zea mays: 40 reactions and 32 genes (part 3 of 3).
The model file names no subsystems; reactions are grouped by the subsystem or pathway that their identifiers have in BiGG, VMH, KEGG or MetaCyc, so a group may be only a fragment of its pathway.

39. nitrobenzene 1,2-dioxygenase
   Oxygen + Nitrobenzene -> Nitrite + Catechol  ( Bundle sheath plastid)
   Genes: LOC100501810 or AC209987.4_FG002 or LOC100501810 or LOC103635008 or LOC100501810 or LOC100194166 or LOC100501810 or LOC103636404 or LOC100501810 or LOC100384722 or LOC100501810 or LOC100193331 or LOC100501810 or LOC100281654 or LOC100501810 or GRMZM2G058925 or LOC100501810 or LOC100280087 or LOC100501810 or LOC103638801 or LOC100501810 or LOC103632819 or LOC100501810 or GRMZM2G013357 or LOC100501810 or LOC100193602 or LOC100501810 or LOC100272666 or LOC100501810 or LOC100126887 or LOC100501810 or LOC100501739 or LOC100501810 or LOC100273063 or LOC100501810 or LOC100273463 or LOC100501810 or AC205536.3_FG003 or LOC100501810 or LOC100191305 or LOC100501810 or LOC103646156 or LOC100501810 or AC210173.4_FG005 or LOC100501810 or LOC100501810 or GRMZM2G012966 or AC209987.4_FG002 or LOC103635008 or AC209987.4_FG002 or LOC100194166 or AC209987.4_FG002 or LOC103636404 or AC209987.4_FG002 or LOC100384722 or AC209987.4_FG002 or LOC100193331 or AC209987.4_FG002 or LOC100281654 or AC209987.4_FG002 or GRMZM2G058925 or AC209987.4_FG002 or LOC100280087 or AC209987.4_FG002 or LOC103638801 or AC209987.4_FG002 or LOC103632819 or AC209987.4_FG002 or GRMZM2G013357 or AC209987.4_FG002 or LOC100193602 or AC209987.4_FG002 or LOC100272666 or AC209987.4_FG002 or LOC100126887 or AC209987.4_FG002 or LOC100501739 or AC209987.4_FG002 or LOC100273063 or AC209987.4_FG002 or LOC100273463 or AC209987.4_FG002 or AC205536.3_FG003 or AC209987.4_FG002 or LOC100191305 or AC209987.4_FG002 or LOC103646156 or AC209987.4_FG002 or AC210173.4_FG005 or AC209987.4_FG002 or AC209987.4_FG002 or GRMZM2G012966 or LOC103635008 or LOC100194166 or LOC103635008 or LOC103636404 or LOC103635008 or LOC100384722 or LOC103635008 or LOC100193331 or LOC103635008 or LOC100281654 or LOC103635008 or GRMZM2G058925 or LOC103635008 or LOC100280087 or LOC103635008 or LOC103638801 or LOC103635008 or LOC103632819 or LOC103635008 or GRMZM2G013357 or LOC103635008 or LOC100193602 or LOC103635008 or LOC100272666 or LOC103635008 or LOC100126887 or LOC103635008 or LOC100501739 or LOC103635008 or LOC100273063 or LOC103635008 or LOC100273463 or LOC103635008 or AC205536.3_FG003 or LOC103635008 or LOC100191305 or LOC103635008 or LOC103646156 or LOC103635008 or AC210173.4_FG005 or LOC103635008 or LOC103635008 or GRMZM2G012966 or LOC100194166 or LOC103636404 or LOC100194166 or LOC100384722 or LOC100194166 or LOC100193331 or LOC100194166 or LOC100281654 or LOC100194166 or GRMZM2G058925 or LOC100194166 or LOC100280087 or LOC100194166 or LOC103638801 or LOC100194166 or LOC103632819 or LOC100194166 or GRMZM2G013357 or LOC100194166 or LOC100193602 or LOC100194166 or LOC100272666 or LOC100194166 or LOC100126887 or LOC100194166 or LOC100501739 or LOC100194166 or LOC100273063 or LOC100194166 or LOC100273463 or LOC100194166 or AC205536.3_FG003 or LOC100194166 or LOC100191305 or LOC100194166 or LOC103646156 or LOC100194166 or AC210173.4_FG005 or LOC100194166 or LOC100194166 or GRMZM2G012966 or LOC103636404 or LOC100384722 or LOC103636404 or LOC100193331 or LOC103636404 or LOC100281654 or LOC103636404 or GRMZM2G058925 or LOC103636404 or LOC100280087 or LOC103636404 or LOC103638801 or LOC103636404 or LOC103632819 or LOC103636404 or GRMZM2G013357 or LOC103636404 or LOC100193602 or LOC103636404 or LOC100272666 or LOC103636404 or LOC100126887 or LOC103636404 or LOC100501739 or LOC103636404 or LOC100273063 or LOC103636404 or LOC100273463 or LOC103636404 or AC205536.3_FG003 or LOC103636404 or LOC100191305 or LOC103636404 or LOC103646156 or LOC103636404 or AC210173.4_FG005 or LOC103636404 or LOC103636404 or GRMZM2G012966 or LOC100384722 or LOC100193331 or LOC100384722 or LOC100281654 or LOC100384722 or GRMZM2G058925 or LOC100384722 or LOC100280087 or LOC100384722 or LOC103638801 or LOC100384722 or LOC103632819 or LOC100384722 or GRMZM2G013357 or LOC100384722 or LOC100193602 or LOC100384722 or LOC100272666 or LOC100384722 or LOC100126887 or LOC100384722 or LOC100501739 or LOC100384722 or LOC100273063 or LOC100384722 or LOC100273463 or LOC100384722 or AC205536.3_FG003 or LOC100384722 or LOC100191305 or LOC100384722 or LOC103646156 or LOC100384722 or AC210173.4_FG005 or LOC100384722 or LOC100384722 or GRMZM2G012966 or LOC100193331 or LOC100281654 or LOC100193331 or GRMZM2G058925 or LOC100193331 or LOC100280087 or LOC100193331 or LOC103638801 or LOC100193331 or LOC103632819 or LOC100193331 or GRMZM2G013357 or LOC100193331 or LOC100193602 or LOC100193331 or LOC100272666 or LOC100193331 or LOC100126887 or LOC100193331 or LOC100501739 or LOC100193331 or LOC100273063 or LOC100193331 or LOC100273463 or LOC100193331 or AC205536.3_FG003 or LOC100193331 or LOC100191305 or LOC100193331 or LOC103646156 or LOC100193331 or AC210173.4_FG005 or LOC100193331 or LOC100193331 or GRMZM2G012966 or LOC100281654 or GRMZM2G058925 or LOC100281654 or LOC100280087 or LOC100281654 or LOC103638801 or LOC100281654 or LOC103632819 or LOC100281654 or GRMZM2G013357 or LOC100281654 or LOC100193602 or LOC100281654 or LOC100272666 or LOC100281654 or LOC100126887 or LOC100281654 or LOC100501739 or LOC100281654 or LOC100273063 or LOC100281654 or LOC100273463 or LOC100281654 or AC205536.3_FG003 or LOC100281654 or LOC100191305 or LOC100281654 or LOC103646156 or LOC100281654 or AC210173.4_FG005 or LOC100281654 or LOC100281654 or GRMZM2G012966 or GRMZM2G058925 or LOC100280087 or GRMZM2G058925 or LOC103638801 or GRMZM2G058925 or LOC103632819 or GRMZM2G058925 or GRMZM2G013357 or GRMZM2G058925 or LOC100193602 or GRMZM2G058925 or LOC100272666 or GRMZM2G058925 or LOC100126887 or GRMZM2G058925 or LOC100501739 or GRMZM2G058925 or LOC100273063 or GRMZM2G058925 or LOC100273463 or GRMZM2G058925 or AC205536.3_FG003 or GRMZM2G058925 or LOC100191305 or GRMZM2G058925 or LOC103646156 or GRMZM2G058925 or AC210173.4_FG005 or GRMZM2G058925 or GRMZM2G058925 or GRMZM2G012966 or LOC100280087 or LOC103638801 or LOC100280087 or LOC103632819 or LOC100280087 or GRMZM2G013357 or LOC100280087 or LOC100193602 or LOC100280087 or LOC100272666 or LOC100280087 or LOC100126887 or LOC100280087 or LOC100501739 or LOC100280087 or LOC100273063 or LOC100280087 or LOC100273463 or LOC100280087 or AC205536.3_FG003 or LOC100280087 or LOC100191305 or LOC100280087 or LOC103646156 or LOC100280087 or AC210173.4_FG005 or LOC100280087 or LOC100280087 or GRMZM2G012966 or LOC103638801 or LOC103632819 or LOC103638801 or GRMZM2G013357 or LOC103638801 or LOC100193602 or LOC103638801 or LOC100272666 or LOC103638801 or LOC100126887 or LOC103638801 or LOC100501739 or LOC103638801 or LOC100273063 or LOC103638801 or LOC100273463 or LOC103638801 or AC205536.3_FG003 or LOC103638801 or LOC100191305 or LOC103638801 or LOC103646156 or LOC103638801 or AC210173.4_FG005 or LOC103638801 or LOC103638801 or GRMZM2G012966 or LOC103632819 or GRMZM2G013357 or LOC103632819 or LOC100193602 or LOC103632819 or LOC100272666 or LOC103632819 or LOC100126887 or LOC103632819 or LOC100501739 or LOC103632819 or LOC100273063 or LOC103632819 or LOC100273463 or LOC103632819 or AC205536.3_FG003 or LOC103632819 or LOC100191305 or LOC103632819 or LOC103646156 or LOC103632819 or AC210173.4_FG005 or LOC103632819 or LOC103632819 or GRMZM2G012966 or GRMZM2G013357 or LOC100193602 or GRMZM2G013357 or LOC100272666 or GRMZM2G013357 or LOC100126887 or GRMZM2G013357 or LOC100501739 or GRMZM2G013357 or LOC100273063 or GRMZM2G013357 or LOC100273463 or GRMZM2G013357 or AC205536.3_FG003 or GRMZM2G013357 or LOC100191305 or GRMZM2G013357 or LOC103646156 or GRMZM2G013357 or AC210173.4_FG005 or GRMZM2G013357 or GRMZM2G013357 or GRMZM2G012966 or LOC100193602 or LOC100272666 or LOC100193602 or LOC100126887 or LOC100193602 or LOC100501739 or LOC100193602 or LOC100273063 or LOC100193602 or LOC100273463 or LOC100193602 or AC205536.3_FG003 or LOC100193602 or LOC100191305 or LOC100193602 or LOC103646156 or LOC100193602 or AC210173.4_FG005 or LOC100193602 or LOC100193602 or GRMZM2G012966 or LOC100272666 or LOC100126887 or LOC100272666 or LOC100501739 or LOC100272666 or LOC100273063 or LOC100272666 or LOC100273463 or LOC100272666 or AC205536.3_FG003 or LOC100272666 or LOC100191305 or LOC100272666 or LOC103646156 or LOC100272666 or AC210173.4_FG005 or LOC100272666 or LOC100272666 or GRMZM2G012966 or LOC100126887 or LOC100501739 or LOC100126887 or LOC100273063 or LOC100126887 or LOC100273463 or LOC100126887 or AC205536.3_FG003 or LOC100126887 or LOC100191305 or LOC100126887 or LOC103646156 or LOC100126887 or AC210173.4_FG005 or LOC100126887 or LOC100126887 or GRMZM2G012966 or LOC100501739 or LOC100273063 or LOC100501739 or LOC100273463 or LOC100501739 or AC205536.3_FG003 or LOC100501739 or LOC100191305 or LOC100501739 or LOC103646156 or LOC100501739 or AC210173.4_FG005 or LOC100501739 or LOC100501739 or GRMZM2G012966 or LOC100273063 or LOC100273463 or LOC100273063 or AC205536.3_FG003 or LOC100273063 or LOC100191305 or LOC100273063 or LOC103646156 or LOC100273063 or AC210173.4_FG005 or LOC100273063 or LOC100273063 or GRMZM2G012966 or LOC100273463 or AC205536.3_FG003 or LOC100273463 or LOC100191305 or LOC100273463 or LOC103646156 or LOC100273463 or AC210173.4_FG005 or LOC100273463 or LOC100273463 or GRMZM2G012966 or AC205536.3_FG003 or LOC100191305 or AC205536.3_FG003 or LOC103646156 or AC205536.3_FG003 or AC210173.4_FG005 or AC205536.3_FG003 or AC205536.3_FG003 or GRMZM2G012966 or LOC100191305 or LOC103646156 or LOC100191305 or AC210173.4_FG005 or LOC100191305 or LOC100191305 or GRMZM2G012966 or LOC103646156 or AC210173.4_FG005 or LOC103646156 or LOC103646156 or GRMZM2G012966 or AC210173.4_FG005 or AC210173.4_FG005 or GRMZM2G012966 or GRMZM2G012966

40. nitrobenzene 1,2-dioxygenase
   Oxygen + Nitrobenzene -> Nitrite + Catechol  ( Mesophyll plastid)
   Genes: LOC100501810 or AC209987.4_FG002 or LOC100501810 or LOC103635008 or LOC100501810 or LOC100194166 or LOC100501810 or LOC103636404 or LOC100501810 or LOC100384722 or LOC100501810 or LOC100193331 or LOC100501810 or LOC100281654 or LOC100501810 or GRMZM2G058925 or LOC100501810 or LOC100280087 or LOC100501810 or LOC103638801 or LOC100501810 or LOC103632819 or LOC100501810 or GRMZM2G013357 or LOC100501810 or LOC100193602 or LOC100501810 or LOC100272666 or LOC100501810 or LOC100126887 or LOC100501810 or LOC100501739 or LOC100501810 or LOC100273063 or LOC100501810 or LOC100273463 or LOC100501810 or AC205536.3_FG003 or LOC100501810 or LOC100191305 or LOC100501810 or LOC103646156 or LOC100501810 or AC210173.4_FG005 or LOC100501810 or LOC100501810 or GRMZM2G012966 or AC209987.4_FG002 or LOC103635008 or AC209987.4_FG002 or LOC100194166 or AC209987.4_FG002 or LOC103636404 or AC209987.4_FG002 or LOC100384722 or AC209987.4_FG002 or LOC100193331 or AC209987.4_FG002 or LOC100281654 or AC209987.4_FG002 or GRMZM2G058925 or AC209987.4_FG002 or LOC100280087 or AC209987.4_FG002 or LOC103638801 or AC209987.4_FG002 or LOC103632819 or AC209987.4_FG002 or GRMZM2G013357 or AC209987.4_FG002 or LOC100193602 or AC209987.4_FG002 or LOC100272666 or AC209987.4_FG002 or LOC100126887 or AC209987.4_FG002 or LOC100501739 or AC209987.4_FG002 or LOC100273063 or AC209987.4_FG002 or LOC100273463 or AC209987.4_FG002 or AC205536.3_FG003 or AC209987.4_FG002 or LOC100191305 or AC209987.4_FG002 or LOC103646156 or AC209987.4_FG002 or AC210173.4_FG005 or AC209987.4_FG002 or AC209987.4_FG002 or GRMZM2G012966 or LOC103635008 or LOC100194166 or LOC103635008 or LOC103636404 or LOC103635008 or LOC100384722 or LOC103635008 or LOC100193331 or LOC103635008 or LOC100281654 or LOC103635008 or GRMZM2G058925 or LOC103635008 or LOC100280087 or LOC103635008 or LOC103638801 or LOC103635008 or LOC103632819 or LOC103635008 or GRMZM2G013357 or LOC103635008 or LOC100193602 or LOC103635008 or LOC100272666 or LOC103635008 or LOC100126887 or LOC103635008 or LOC100501739 or LOC103635008 or LOC100273063 or LOC103635008 or LOC100273463 or LOC103635008 or AC205536.3_FG003 or LOC103635008 or LOC100191305 or LOC103635008 or LOC103646156 or LOC103635008 or AC210173.4_FG005 or LOC103635008 or LOC103635008 or GRMZM2G012966 or LOC100194166 or LOC103636404 or LOC100194166 or LOC100384722 or LOC100194166 or LOC100193331 or LOC100194166 or LOC100281654 or LOC100194166 or GRMZM2G058925 or LOC100194166 or LOC100280087 or LOC100194166 or LOC103638801 or LOC100194166 or LOC103632819 or LOC100194166 or GRMZM2G013357 or LOC100194166 or LOC100193602 or LOC100194166 or LOC100272666 or LOC100194166 or LOC100126887 or LOC100194166 or LOC100501739 or LOC100194166 or LOC100273063 or LOC100194166 or LOC100273463 or LOC100194166 or AC205536.3_FG003 or LOC100194166 or LOC100191305 or LOC100194166 or LOC103646156 or LOC100194166 or AC210173.4_FG005 or LOC100194166 or LOC100194166 or GRMZM2G012966 or LOC103636404 or LOC100384722 or LOC103636404 or LOC100193331 or LOC103636404 or LOC100281654 or LOC103636404 or GRMZM2G058925 or LOC103636404 or LOC100280087 or LOC103636404 or LOC103638801 or LOC103636404 or LOC103632819 or LOC103636404 or GRMZM2G013357 or LOC103636404 or LOC100193602 or LOC103636404 or LOC100272666 or LOC103636404 or LOC100126887 or LOC103636404 or LOC100501739 or LOC103636404 or LOC100273063 or LOC103636404 or LOC100273463 or LOC103636404 or AC205536.3_FG003 or LOC103636404 or LOC100191305 or LOC103636404 or LOC103646156 or LOC103636404 or AC210173.4_FG005 or LOC103636404 or LOC103636404 or GRMZM2G012966 or LOC100384722 or LOC100193331 or LOC100384722 or LOC100281654 or LOC100384722 or GRMZM2G058925 or LOC100384722 or LOC100280087 or LOC100384722 or LOC103638801 or LOC100384722 or LOC103632819 or LOC100384722 or GRMZM2G013357 or LOC100384722 or LOC100193602 or LOC100384722 or LOC100272666 or LOC100384722 or LOC100126887 or LOC100384722 or LOC100501739 or LOC100384722 or LOC100273063 or LOC100384722 or LOC100273463 or LOC100384722 or AC205536.3_FG003 or LOC100384722 or LOC100191305 or LOC100384722 or LOC103646156 or LOC100384722 or AC210173.4_FG005 or LOC100384722 or LOC100384722 or GRMZM2G012966 or LOC100193331 or LOC100281654 or LOC100193331 or GRMZM2G058925 or LOC100193331 or LOC100280087 or LOC100193331 or LOC103638801 or LOC100193331 or LOC103632819 or LOC100193331 or GRMZM2G013357 or LOC100193331 or LOC100193602 or LOC100193331 or LOC100272666 or LOC100193331 or LOC100126887 or LOC100193331 or LOC100501739 or LOC100193331 or LOC100273063 or LOC100193331 or LOC100273463 or LOC100193331 or AC205536.3_FG003 or LOC100193331 or LOC100191305 or LOC100193331 or LOC103646156 or LOC100193331 or AC210173.4_FG005 or LOC100193331 or LOC100193331 or GRMZM2G012966 or LOC100281654 or GRMZM2G058925 or LOC100281654 or LOC100280087 or LOC100281654 or LOC103638801 or LOC100281654 or LOC103632819 or LOC100281654 or GRMZM2G013357 or LOC100281654 or LOC100193602 or LOC100281654 or LOC100272666 or LOC100281654 or LOC100126887 or LOC100281654 or LOC100501739 or LOC100281654 or LOC100273063 or LOC100281654 or LOC100273463 or LOC100281654 or AC205536.3_FG003 or LOC100281654 or LOC100191305 or LOC100281654 or LOC103646156 or LOC100281654 or AC210173.4_FG005 or LOC100281654 or LOC100281654 or GRMZM2G012966 or GRMZM2G058925 or LOC100280087 or GRMZM2G058925 or LOC103638801 or GRMZM2G058925 or LOC103632819 or GRMZM2G058925 or GRMZM2G013357 or GRMZM2G058925 or LOC100193602 or GRMZM2G058925 or LOC100272666 or GRMZM2G058925 or LOC100126887 or GRMZM2G058925 or LOC100501739 or GRMZM2G058925 or LOC100273063 or GRMZM2G058925 or LOC100273463 or GRMZM2G058925 or AC205536.3_FG003 or GRMZM2G058925 or LOC100191305 or GRMZM2G058925 or LOC103646156 or GRMZM2G058925 or AC210173.4_FG005 or GRMZM2G058925 or GRMZM2G058925 or GRMZM2G012966 or LOC100280087 or LOC103638801 or LOC100280087 or LOC103632819 or LOC100280087 or GRMZM2G013357 or LOC100280087 or LOC100193602 or LOC100280087 or LOC100272666 or LOC100280087 or LOC100126887 or LOC100280087 or LOC100501739 or LOC100280087 or LOC100273063 or LOC100280087 or LOC100273463 or LOC100280087 or AC205536.3_FG003 or LOC100280087 or LOC100191305 or LOC100280087 or LOC103646156 or LOC100280087 or AC210173.4_FG005 or LOC100280087 or LOC100280087 or GRMZM2G012966 or LOC103638801 or LOC103632819 or LOC103638801 or GRMZM2G013357 or LOC103638801 or LOC100193602 or LOC103638801 or LOC100272666 or LOC103638801 or LOC100126887 or LOC103638801 or LOC100501739 or LOC103638801 or LOC100273063 or LOC103638801 or LOC100273463 or LOC103638801 or AC205536.3_FG003 or LOC103638801 or LOC100191305 or LOC103638801 or LOC103646156 or LOC103638801 or AC210173.4_FG005 or LOC103638801 or LOC103638801 or GRMZM2G012966 or LOC103632819 or GRMZM2G013357 or LOC103632819 or LOC100193602 or LOC103632819 or LOC100272666 or LOC103632819 or LOC100126887 or LOC103632819 or LOC100501739 or LOC103632819 or LOC100273063 or LOC103632819 or LOC100273463 or LOC103632819 or AC205536.3_FG003 or LOC103632819 or LOC100191305 or LOC103632819 or LOC103646156 or LOC103632819 or AC210173.4_FG005 or LOC103632819 or LOC103632819 or GRMZM2G012966 or GRMZM2G013357 or LOC100193602 or GRMZM2G013357 or LOC100272666 or GRMZM2G013357 or LOC100126887 or GRMZM2G013357 or LOC100501739 or GRMZM2G013357 or LOC100273063 or GRMZM2G013357 or LOC100273463 or GRMZM2G013357 or AC205536.3_FG003 or GRMZM2G013357 or LOC100191305 or GRMZM2G013357 or LOC103646156 or GRMZM2G013357 or AC210173.4_FG005 or GRMZM2G013357 or GRMZM2G013357 or GRMZM2G012966 or LOC100193602 or LOC100272666 or LOC100193602 or LOC100126887 or LOC100193602 or LOC100501739 or LOC100193602 or LOC100273063 or LOC100193602 or LOC100273463 or LOC100193602 or AC205536.3_FG003 or LOC100193602 or LOC100191305 or LOC100193602 or LOC103646156 or LOC100193602 or AC210173.4_FG005 or LOC100193602 or LOC100193602 or GRMZM2G012966 or LOC100272666 or LOC100126887 or LOC100272666 or LOC100501739 or LOC100272666 or LOC100273063 or LOC100272666 or LOC100273463 or LOC100272666 or AC205536.3_FG003 or LOC100272666 or LOC100191305 or LOC100272666 or LOC103646156 or LOC100272666 or AC210173.4_FG005 or LOC100272666 or LOC100272666 or GRMZM2G012966 or LOC100126887 or LOC100501739 or LOC100126887 or LOC100273063 or LOC100126887 or LOC100273463 or LOC100126887 or AC205536.3_FG003 or LOC100126887 or LOC100191305 or LOC100126887 or LOC103646156 or LOC100126887 or AC210173.4_FG005 or LOC100126887 or LOC100126887 or GRMZM2G012966 or LOC100501739 or LOC100273063 or LOC100501739 or LOC100273463 or LOC100501739 or AC205536.3_FG003 or LOC100501739 or LOC100191305 or LOC100501739 or LOC103646156 or LOC100501739 or AC210173.4_FG005 or LOC100501739 or LOC100501739 or GRMZM2G012966 or LOC100273063 or LOC100273463 or LOC100273063 or AC205536.3_FG003 or LOC100273063 or LOC100191305 or LOC100273063 or LOC103646156 or LOC100273063 or AC210173.4_FG005 or LOC100273063 or LOC100273063 or GRMZM2G012966 or LOC100273463 or AC205536.3_FG003 or LOC100273463 or LOC100191305 or LOC100273463 or LOC103646156 or LOC100273463 or AC210173.4_FG005 or LOC100273463 or LOC100273463 or GRMZM2G012966 or AC205536.3_FG003 or LOC100191305 or AC205536.3_FG003 or LOC103646156 or AC205536.3_FG003 or AC210173.4_FG005 or AC205536.3_FG003 or AC205536.3_FG003 or GRMZM2G012966 or LOC100191305 or LOC103646156 or LOC100191305 or AC210173.4_FG005 or LOC100191305 or LOC100191305 or GRMZM2G012966 or LOC103646156 or AC210173.4_FG005 or LOC103646156 or LOC103646156 or GRMZM2G012966 or AC210173.4_FG005 or AC210173.4_FG005 or GRMZM2G012966 or GRMZM2G012966

Subsystem: Aminobenzoate degradation